One subsystem of KBase model GCF_001688625.1, a genome-scale metabolic model of Flavonifractor plautii: 66 reactions and 93 genes.
The model file names no subsystems; reactions are grouped by the subsystem or pathway that their identifiers have in BiGG, VMH, KEGG or MetaCyc, so a group may be only a fragment of its pathway.

- H+ [extracellular space] + Fumarate [extracellular space] <=> H+ [cytosol] + Fumarate [cytosol]. Transport of dicarboxylates, extracellular (EC 2.A.56.-.-), encoded by A4U99_RS11325.
- Succinate [extracellular space] + H+ [extracellular space] <=> Succinate [cytosol] + H+ [cytosol]. Transport of succinate, extracellular (EC 2.A.56.-.-), encoded by A4U99_RS11325.
- H2O [cytosol] + ATP [cytosol] + L-methionine R-oxide [extracellular space] => ADP [cytosol] + Phosphate [cytosol] + H+ [cytosol] + L-methionine R-oxide [cytosol]. L-methionine R-oxide transport via ABC system, encoded by A4U99_RS16580 and A4U99_RS10380 and A4U99_RS16575 and A4U99_RS10375.
- H2O [cytosol] + ATP [cytosol] + Pb [cytosol] => ADP [cytosol] + Phosphate [cytosol] + H+ [cytosol] + Pb [extracellular space]. Lead (Pb+2) ABC transporter, encoded by A4U99_RS17490 and A4U99_RS14030 and A4U99_RS05995 and A4U99_RS16635 and A4U99_RS10450.
- H2O [cytosol] + ATP [cytosol] + L-alanylglycine [extracellular space] => ADP [cytosol] + Phosphate [cytosol] + H+ [cytosol] + L-alanylglycine [cytosol]. oligopeptide-transporting ATPase (EC 3.6.3.23, 3.A.1.5.-), encoded by (A4U99_RS15450 and A4U99_RS02780 and A4U99_RS13520 and A4U99_RS01030 and A4U99_RS06440 and A4U99_RS15455 and A4U99_RS06190 and A4U99_RS06740) or (A4U99_RS13530 and A4U99_RS01020 and A4U99_RS06430 and A4U99_RS06730) or (A4U99_RS01025 and A4U99_RS06435 and A4U99_RS02785 and A4U99_RS06170 and A4U99_RS06735 and A4U99_RS13525) or (A4U99_RS07310 and A4U99_RS02800 and A4U99_RS06340) or (A4U99_RS06420 and A4U99_RS13515 and A4U99_RS13435 and A4U99_RS06710 and A4U99_RS06720 and A4U99_RS06175 and A4U99_RS06715 and A4U99_RS01035 and A4U99_RS15475).
- H2O [cytosol] + ATP [cytosol] + ala-L-Thr-L [extracellular space] => ADP [cytosol] + Phosphate [cytosol] + H+ [cytosol] + ala-L-Thr-L [cytosol]. Dipeptide transport via ABC system (ala-thr) (EC 3.A.1.5.-), encoded by (A4U99_RS15450 and A4U99_RS02780 and A4U99_RS13520 and A4U99_RS01030 and A4U99_RS06440 and A4U99_RS15455 and A4U99_RS06190 and A4U99_RS06740) or (A4U99_RS13530 and A4U99_RS01020 and A4U99_RS06430 and A4U99_RS06730) or (A4U99_RS01025 and A4U99_RS06435 and A4U99_RS02785 and A4U99_RS06170 and A4U99_RS06735 and A4U99_RS13525) or (A4U99_RS07310 and A4U99_RS02800 and A4U99_RS06340) or (A4U99_RS06420 and A4U99_RS13515 and A4U99_RS13435 and A4U99_RS06710 and A4U99_RS06720 and A4U99_RS06175 and A4U99_RS06715 and A4U99_RS01035 and A4U99_RS15475).
- PPi [cytosol] + H+ [cytosol] => PPi [extracellular space] + H+ [extracellular space]. phosphate ABC transporter permease protein, encoded by A4U99_RS08015.
- H2O [cytosol] + ATP [cytosol] + ala-L-glu-L [extracellular space] => ADP [cytosol] + Phosphate [cytosol] + H+ [cytosol] + ala-L-glu-L [cytosol]. Dipeptide transport via ABC system (ala-glu) (EC 3.A.1.5.-), encoded by (A4U99_RS15450 and A4U99_RS13520 and A4U99_RS02780 and A4U99_RS01030 and A4U99_RS06440 and A4U99_RS15455 and A4U99_RS06190 and A4U99_RS06740) or (A4U99_RS13530 and A4U99_RS01020 and A4U99_RS06430 and A4U99_RS06730) or (A4U99_RS01025 and A4U99_RS06435 and A4U99_RS02785 and A4U99_RS06170 and A4U99_RS06735 and A4U99_RS13525) or (A4U99_RS02800 and A4U99_RS07310 and A4U99_RS06340) or (A4U99_RS06420 and A4U99_RS13515 and A4U99_RS13435 and A4U99_RS06710 and A4U99_RS06720 and A4U99_RS06175 and A4U99_RS06715 and A4U99_RS01035 and A4U99_RS15475).
- H+ [extracellular space] + Glycerol-3-phosphate [extracellular space] <=> H+ [cytosol] + Glycerol-3-phosphate [cytosol]. glycerol-3-phosphate transport in via proton symport, encoded by A4U99_RS15910.
- H+ [extracellular space] + L-Leucine [extracellular space] <=> H+ [cytosol] + L-Leucine [cytosol]. Branched chain amino acid:H+ symporter (Leucine), encoded by (A4U99_RS07560 and A4U99_RS12955) or A4U99_RS17655.
- H+ [extracellular space] + chromate [cytosol] <=> H+ [cytosol] + chromate [extracellular space]. chromate transport out via proton antiport (EC 2.A.51.-.-), encoded by A4U99_RS02005.
- H2O [cytosol] + ATP [cytosol] + Cys-Gly [extracellular space] => ADP [cytosol] + Phosphate [cytosol] + H+ [cytosol] + Cys-Gly [cytosol]. oligopeptide-transporting ATPase (EC 3.6.3.23, 3.A.1.5.-), encoded by (A4U99_RS15450 and A4U99_RS02780 and A4U99_RS13520 and A4U99_RS01030 and A4U99_RS06440 and A4U99_RS15455 and A4U99_RS06190 and A4U99_RS06740) or (A4U99_RS13530 and A4U99_RS01020 and A4U99_RS06430 and A4U99_RS06730) or (A4U99_RS01025 and A4U99_RS06435 and A4U99_RS02785 and A4U99_RS06170 and A4U99_RS06735 and A4U99_RS13525) or (A4U99_RS02800 and A4U99_RS07310 and A4U99_RS06340) or (A4U99_RS06420 and A4U99_RS13515 and A4U99_RS13435 and A4U99_RS06710 and A4U99_RS06720 and A4U99_RS06175 and A4U99_RS06715 and A4U99_RS01035 and A4U99_RS15475).
- (R)-3-Hydroxybutanoate [extracellular space] <=> (R)-3-Hydroxybutanoate [cytosol]. transport of (r)-3-hydroxybutanoate [extraorganism-cytosol](passive), encoded by A4U99_RS15190 and A4U99_RS17355 and A4U99_RS15790 and A4U99_RS15820 and A4U99_RS06815.
- H2O [cytosol] + ATP [cytosol] + hexanesulfonate [extracellular space] => ADP [cytosol] + Phosphate [cytosol] + H+ [cytosol] + hexanesulfonate [cytosol]. hexanesulfonate transport via ABC system, encoded by A4U99_RS17970.
- H2O [cytosol] + ATP [cytosol] + Gly-Met [extracellular space] => ADP [cytosol] + Phosphate [cytosol] + H+ [cytosol] + Gly-Met [cytosol]. oligopeptide-transporting ATPase (EC 3.6.3.23, 3.A.1.5.-), encoded by (A4U99_RS15450 and A4U99_RS13520 and A4U99_RS02780 and A4U99_RS01030 and A4U99_RS06440 and A4U99_RS15455 and A4U99_RS06190 and A4U99_RS06740) or (A4U99_RS13530 and A4U99_RS01020 and A4U99_RS06430 and A4U99_RS06730) or (A4U99_RS01025 and A4U99_RS06435 and A4U99_RS02785 and A4U99_RS06735 and A4U99_RS06170 and A4U99_RS13525) or (A4U99_RS02800 and A4U99_RS07310 and A4U99_RS06340) or (A4U99_RS06420 and A4U99_RS13515 and A4U99_RS13435 and A4U99_RS06710 and A4U99_RS06720 and A4U99_RS06175 and A4U99_RS06715 and A4U99_RS01035 and A4U99_RS15475).
- 0.5 O2 [cytosol] + 2.5 H+ [cytosol] + Ubiquinol-8 [cytosol] => H2O [cytosol] + 2.5 H+ [extracellular space] + Ubiquinone-8 [cytosol]. cytochrome oxidase bo3 (ubiquinol-8: 2.5 protons), encoded by A4U99_RS09915 and A4U99_RS09910.
- H2O [cytosol] + ATP [cytosol] + ala-L-asp-L [extracellular space] => ADP [cytosol] + Phosphate [cytosol] + H+ [cytosol] + ala-L-asp-L [cytosol]. oligopeptide-transporting ATPase (EC 3.6.3.23, 3.A.1.5.-), encoded by (A4U99_RS15450 and A4U99_RS02780 and A4U99_RS13520 and A4U99_RS01030 and A4U99_RS06440 and A4U99_RS15455 and A4U99_RS06190 and A4U99_RS06740) or (A4U99_RS13530 and A4U99_RS01020 and A4U99_RS06430 and A4U99_RS06730) or (A4U99_RS01025 and A4U99_RS06435 and A4U99_RS02785 and A4U99_RS06735 and A4U99_RS06170 and A4U99_RS13525) or (A4U99_RS02800 and A4U99_RS07310 and A4U99_RS06340) or (A4U99_RS06420 and A4U99_RS13515 and A4U99_RS13435 and A4U99_RS06710 and A4U99_RS06720 and A4U99_RS06175 and A4U99_RS06715 and A4U99_RS01035 and A4U99_RS15475).
- H+ [extracellular space] + L-Isoleucine [extracellular space] <=> H+ [cytosol] + L-Isoleucine [cytosol]. Branched chain amino acid:H+ symporter (Isoleucine), encoded by (A4U99_RS07560 and A4U99_RS12955) or A4U99_RS17655.
- H2O [cytosol] + ATP [cytosol] + Gly-Phe [extracellular space] => ADP [cytosol] + Phosphate [cytosol] + H+ [cytosol] + Gly-Phe [cytosol]. Gly-Phe ABC transporters (EC 3.A.1.5.-), encoded by (A4U99_RS15450 and A4U99_RS13520 and A4U99_RS02780 and A4U99_RS01030 and A4U99_RS06440 and A4U99_RS15455 and A4U99_RS06190 and A4U99_RS06740) or (A4U99_RS13530 and A4U99_RS01020 and A4U99_RS06430 and A4U99_RS06730) or (A4U99_RS01025 and A4U99_RS06435 and A4U99_RS02785 and A4U99_RS06735 and A4U99_RS06170 and A4U99_RS13525) or (A4U99_RS07310 and A4U99_RS02800 and A4U99_RS06340) or (A4U99_RS06420 and A4U99_RS13515 and A4U99_RS13435 and A4U99_RS06710 and A4U99_RS06720 and A4U99_RS06175 and A4U99_RS06715 and A4U99_RS01035 and A4U99_RS15475).
- H2O [cytosol] + ATP [cytosol] + Ferrichrome [extracellular space] => ADP [cytosol] + Phosphate [cytosol] + H+ [cytosol] + Ferrichrome [cytosol]. ferrichrome transport via ABC system, encoded by A4U99_RS09705 and A4U99_RS09715 and A4U99_RS09720 and A4U99_RS11050.
- H2O [cytosol] + ATP [cytosol] + Butyro-betaine [extracellular space] => ADP [cytosol] + Phosphate [cytosol] + H+ [cytosol] + Butyro-betaine [cytosol]. Butyro-betaine ABC transport, encoded by A4U99_RS05155.
- H2O [cytosol] + ATP [cytosol] + Gly-Cys [extracellular space] => ADP [cytosol] + Phosphate [cytosol] + H+ [cytosol] + Gly-Cys [cytosol]. Gly-Cys ABC transporters (EC 3.A.1.5.-), encoded by (A4U99_RS15450 and A4U99_RS13520 and A4U99_RS02780 and A4U99_RS01030 and A4U99_RS06440 and A4U99_RS15455 and A4U99_RS06190 and A4U99_RS06740) or (A4U99_RS13530 and A4U99_RS01020 and A4U99_RS06430 and A4U99_RS06730) or (A4U99_RS01025 and A4U99_RS06435 and A4U99_RS02785 and A4U99_RS06170 and A4U99_RS06735 and A4U99_RS13525) or (A4U99_RS02800 and A4U99_RS07310 and A4U99_RS06340) or (A4U99_RS06420 and A4U99_RS13515 and A4U99_RS13435 and A4U99_RS06710 and A4U99_RS06720 and A4U99_RS06175 and A4U99_RS06715 and A4U99_RS01035 and A4U99_RS15475).
- H+ [extracellular space] + XAN [extracellular space] <=> H+ [cytosol] + XAN [cytosol]. Xanthine ion-coupled transport (EC 2.A.40.-.-), encoded by A4U99_RS14820.
- H2O [cytosol] + ATP [cytosol] + Gly-Gln [extracellular space] => ADP [cytosol] + Phosphate [cytosol] + H+ [cytosol] + Gly-Gln [cytosol]. oligopeptide-transporting ATPase (EC 3.6.3.23, 3.A.1.5.-), encoded by (A4U99_RS15450 and A4U99_RS02780 and A4U99_RS13520 and A4U99_RS01030 and A4U99_RS06440 and A4U99_RS15455 and A4U99_RS06190 and A4U99_RS06740) or (A4U99_RS13530 and A4U99_RS01020 and A4U99_RS06430 and A4U99_RS06730) or (A4U99_RS01025 and A4U99_RS06435 and A4U99_RS02785 and A4U99_RS06735 and A4U99_RS06170 and A4U99_RS13525) or (A4U99_RS02800 and A4U99_RS07310 and A4U99_RS06340) or (A4U99_RS06420 and A4U99_RS13515 and A4U99_RS13435 and A4U99_RS06710 and A4U99_RS06720 and A4U99_RS06175 and A4U99_RS06715 and A4U99_RS01035 and A4U99_RS15475).
- H+ [extracellular space] + Allantoin [extracellular space] <=> H+ [cytosol] + Allantoin [cytosol]. allantoin transport in via proton symport, encoded by A4U99_RS02230.
- H+ [extracellular space] + Riboflavin [extracellular space] <=> H+ [cytosol] + Riboflavin [cytosol]. riboflavin transport in via proton symport, encoded by A4U99_RS06065 and A4U99_RS08190.
- H2O [cytosol] + ATP [cytosol] + Vitamin B12r [extracellular space] => ADP [cytosol] + Phosphate [cytosol] + H+ [cytosol] + Vitamin B12r [cytosol]. ATP phosphohydrolase (vitamin B12-importing) (EC 3.6.3.33), encoded by A4U99_RS06680 and A4U99_RS11135 and A4U99_RS10540 and A4U99_RS15960 and A4U99_RS06675 and A4U99_RS11130 and A4U99_RS15955 and A4U99_RS15965 and A4U99_RS06685.
- H+ [extracellular space] + Cytosine [extracellular space] <=> H+ [cytosol] + Cytosine [cytosol]. cytosine transport in via proton symport, encoded by A4U99_RS02230.
- H+ [extracellular space] + Thiamin [extracellular space] <=> H+ [cytosol] + Thiamin [cytosol]. Thiamine transporter, encoded by A4U99_RS02230.
- H2O [cytosol] + ATP [cytosol] + Thyminose [extracellular space] => ADP [cytosol] + Phosphate [cytosol] + H+ [cytosol] + Thyminose [cytosol]. monosaccharide-transporting ATPase (EC 3.6.3.17), encoded by A4U99_RS00695 and A4U99_RS04365 and A4U99_RS15850 and A4U99_RS15855 and A4U99_RS00700 and A4U99_RS04385 and A4U99_RS17885 and A4U99_RS04370.
- Phosphate [cytosol] + H+ [cytosol] => Phosphate [extracellular space] + H+ [extracellular space]. Inorganic phosphate transporter (EC 2.A.20.-.-), encoded by A4U99_RS08015.
- L-Alanine [extracellular space] + Na+ [extracellular space] <=> L-Alanine [cytosol] + Na+ [cytosol]. Alanine-Sodium symporter, encoded by A4U99_RS11240.
- H2O [cytosol] + ATP [cytosol] + Gly-Tyr [extracellular space] => ADP [cytosol] + Phosphate [cytosol] + H+ [cytosol] + Gly-Tyr [cytosol]. Gly-Try ABC transporters (EC 3.A.1.5.-), encoded by (A4U99_RS15450 and A4U99_RS13520 and A4U99_RS02780 and A4U99_RS01030 and A4U99_RS06440 and A4U99_RS15455 and A4U99_RS06190 and A4U99_RS06740) or (A4U99_RS13530 and A4U99_RS01020 and A4U99_RS06430 and A4U99_RS06730) or (A4U99_RS01025 and A4U99_RS06435 and A4U99_RS02785 and A4U99_RS06735 and A4U99_RS06170 and A4U99_RS13525) or (A4U99_RS02800 and A4U99_RS07310 and A4U99_RS06340) or (A4U99_RS06420 and A4U99_RS13515 and A4U99_RS13435 and A4U99_RS06710 and A4U99_RS06720 and A4U99_RS06175 and A4U99_RS06715 and A4U99_RS01035 and A4U99_RS15475).
- H+ [cytosol] + Na+ [extracellular space] <=> H+ [extracellular space] + Na+ [cytosol]. Proton sodium antiport, encoded by (A4U99_RS02840 and A4U99_RS02300 and A4U99_RS14915 and A4U99_RS14970 and A4U99_RS15605) or (A4U99_RS02840 and A4U99_RS02300 and A4U99_RS14915 and A4U99_RS14970 and A4U99_RS15605).
- Co2+ [cytosol] <=> Co2+ [extracellular space]. cobalt transport in/out via permease (no H+), encoded by A4U99_RS05775.
- H2O [cytosol] + ATP [cytosol] + ARSENOBETAINE [extracellular space] => ADP [cytosol] + Phosphate [cytosol] + H+ [cytosol] + ARSENOBETAINE [cytosol]. arsenobetaine transport in via ABC system, encoded by A4U99_RS05155.
- H2O [cytosol] + ATP [cytosol] + L-Methionine S-oxide [extracellular space] => ADP [cytosol] + Phosphate [cytosol] + H+ [cytosol] + L-Methionine S-oxide [cytosol]. L-methionine S-oxide transport via ABC system, encoded by A4U99_RS16580 and A4U99_RS10380 and A4U99_RS16575 and A4U99_RS10375.
- H2O [cytosol] + ATP [cytosol] + Ala-Leu [extracellular space] => ADP [cytosol] + Phosphate [cytosol] + H+ [cytosol] + Ala-Leu [cytosol]. oligopeptide-transporting ATPase (EC 3.6.3.23, 3.A.1.5.-), encoded by (A4U99_RS15450 and A4U99_RS13520 and A4U99_RS02780 and A4U99_RS01030 and A4U99_RS06440 and A4U99_RS15455 and A4U99_RS06190 and A4U99_RS06740) or (A4U99_RS13530 and A4U99_RS01020 and A4U99_RS06430 and A4U99_RS06730) or (A4U99_RS01025 and A4U99_RS06435 and A4U99_RS02785 and A4U99_RS06735 and A4U99_RS06170 and A4U99_RS13525) or (A4U99_RS07310 and A4U99_RS02800 and A4U99_RS06340) or (A4U99_RS06420 and A4U99_RS13515 and A4U99_RS13435 and A4U99_RS06710 and A4U99_RS06720 and A4U99_RS06175 and A4U99_RS06715 and A4U99_RS01035 and A4U99_RS15475).
- H2O [cytosol] + ATP [cytosol] + Nitrate [extracellular space] => ADP [cytosol] + Phosphate [cytosol] + H+ [cytosol] + Nitrate [cytosol]. nitrate-transporting ATPase (EC 3.6.3.26, 7.3.2.e), encoded by A4U99_RS16525.
- H+ [extracellular space] + Aminoethanol [extracellular space] <=> H+ [cytosol] + Aminoethanol [cytosol]. ethanolamine transport in/out via proton symport (EC 2.A.3.5.-), encoded by A4U99_RS02290 and A4U99_RS13245.
- H2O [cytosol] + ATP [cytosol] + L-Cysteate [extracellular space] => ADP [cytosol] + Phosphate [cytosol] + H+ [cytosol] + L-Cysteate [cytosol]. cysteate transport via ABC system, encoded by A4U99_RS17970.
- H2O [cytosol] + ATP [cytosol] + gly-asp-L [extracellular space] => ADP [cytosol] + Phosphate [cytosol] + H+ [cytosol] + gly-asp-L [cytosol]. oligopeptide-transporting ATPase (EC 3.6.3.23), encoded by (A4U99_RS15450 and A4U99_RS13520 and A4U99_RS02780 and A4U99_RS01030 and A4U99_RS06440 and A4U99_RS15455 and A4U99_RS06190 and A4U99_RS06740) or (A4U99_RS13530 and A4U99_RS01020 and A4U99_RS06430 and A4U99_RS06730) or (A4U99_RS01025 and A4U99_RS06435 and A4U99_RS02785 and A4U99_RS06170 and A4U99_RS06735 and A4U99_RS13525) or (A4U99_RS02800 and A4U99_RS07310 and A4U99_RS06340) or (A4U99_RS06420 and A4U99_RS13515 and A4U99_RS13435 and A4U99_RS06710 and A4U99_RS06720 and A4U99_RS06175 and A4U99_RS06715 and A4U99_RS01035 and A4U99_RS15475).
- H2O [cytosol] + ATP [cytosol] + MOPS [extracellular space] => ADP [cytosol] + Phosphate [cytosol] + H+ [cytosol] + MOPS [cytosol]. MOPS transport via ABC system, encoded by A4U99_RS17970.
- H+ [extracellular space] + HYXN [extracellular space] <=> H+ [cytosol] + HYXN [cytosol]. Hypoxanthine ion-coupled transport, encoded by A4U99_RS14310.
- H2O [cytosol] + ATP [cytosol] + gly-pro-L [extracellular space] => ADP [cytosol] + Phosphate [cytosol] + H+ [cytosol] + gly-pro-L [cytosol]. Dipeptide transport via ABC system (gly-pro-L) (EC 3.A.1.5.-), encoded by (A4U99_RS15450 and A4U99_RS13520 and A4U99_RS02780 and A4U99_RS01030 and A4U99_RS06440 and A4U99_RS15455 and A4U99_RS06190 and A4U99_RS06740) or (A4U99_RS13530 and A4U99_RS01020 and A4U99_RS06430 and A4U99_RS06730) or (A4U99_RS01025 and A4U99_RS06435 and A4U99_RS02785 and A4U99_RS06170 and A4U99_RS06735 and A4U99_RS13525) or (A4U99_RS07310 and A4U99_RS02800 and A4U99_RS06340) or (A4U99_RS06420 and A4U99_RS13515 and A4U99_RS13435 and A4U99_RS06710 and A4U99_RS06720 and A4U99_RS06175 and A4U99_RS06715 and A4U99_RS01035 and A4U99_RS15475).
- H2O [cytosol] + ATP [cytosol] + D-Ribose [cytosol] => ADP [cytosol] + Phosphate [cytosol] + H+ [cytosol] + D-Ribose [extracellular space]. D-ribose transport out via ABC system (EC 3.A.1.2.-), encoded by A4U99_RS00695 and A4U99_RS04365 and A4U99_RS17885 and A4U99_RS15850 and A4U99_RS00700 and A4U99_RS04385 and A4U99_RS15855 and A4U99_RS04370.
- H2O [cytosol] + ATP [cytosol] + Gly-Leu [extracellular space] => ADP [cytosol] + Phosphate [cytosol] + H+ [cytosol] + Gly-Leu [cytosol]. Gly-Leu ABC transporters (EC 3.A.1.5.-), encoded by (A4U99_RS15450 and A4U99_RS13520 and A4U99_RS02780 and A4U99_RS01030 and A4U99_RS06440 and A4U99_RS15455 and A4U99_RS06190 and A4U99_RS06740) or (A4U99_RS13530 and A4U99_RS01020 and A4U99_RS06430 and A4U99_RS06730) or (A4U99_RS01025 and A4U99_RS06435 and A4U99_RS02785 and A4U99_RS06170 and A4U99_RS06735 and A4U99_RS13525) or (A4U99_RS02800 and A4U99_RS07310 and A4U99_RS06340) or (A4U99_RS06420 and A4U99_RS13515 and A4U99_RS13435 and A4U99_RS06710 and A4U99_RS06720 and A4U99_RS06175 and A4U99_RS06715 and A4U99_RS01035 and A4U99_RS15475).
- H2O [cytosol] + ATP [cytosol] + BIOT [extracellular space] => ADP [cytosol] + Phosphate [cytosol] + H+ [cytosol] + BIOT [cytosol]. Biotin ABC transporter, encoded by A4U99_RS16690.
- O2 [extracellular space] <=> O2 [cytosol]. O2 transport via diffusion, no gene assigned.
- H2O [cytosol] + ATP [cytosol] + Vitamin B12 [extracellular space] => ADP [cytosol] + Phosphate [cytosol] + H+ [cytosol] + Vitamin B12 [cytosol]. Vitamin ABC transport, encoded by A4U99_RS06680 and A4U99_RS11135 and A4U99_RS10540 and A4U99_RS15960 and A4U99_RS06675 and A4U99_RS11130 and A4U99_RS15955 and A4U99_RS15965 and A4U99_RS06685.
- H2O [cytosol] + ATP [cytosol] + gly-glu-L [extracellular space] => ADP [cytosol] + Phosphate [cytosol] + H+ [cytosol] + gly-glu-L [cytosol]. Dipeptide transport via ABC system (gly-glu), encoded by (A4U99_RS15450 and A4U99_RS02780 and A4U99_RS13520 and A4U99_RS01030 and A4U99_RS06440 and A4U99_RS15455 and A4U99_RS06190 and A4U99_RS06740) or (A4U99_RS13530 and A4U99_RS01020 and A4U99_RS06430 and A4U99_RS06730) or (A4U99_RS01025 and A4U99_RS06435 and A4U99_RS02785 and A4U99_RS06170 and A4U99_RS06735 and A4U99_RS13525) or (A4U99_RS07310 and A4U99_RS02800 and A4U99_RS06340) or (A4U99_RS06420 and A4U99_RS13515 and A4U99_RS13435 and A4U99_RS06710 and A4U99_RS06720 and A4U99_RS06175 and A4U99_RS06715 and A4U99_RS01035 and A4U99_RS15475).
- H+ [extracellular space] + L-Valine [extracellular space] <=> H+ [cytosol] + L-Valine [cytosol]. L-valine transport in via proton symport, encoded by (A4U99_RS07560 and A4U99_RS12955) or A4U99_RS17655.
- H2O [cytosol] + ATP [cytosol] + Ala-Gln [extracellular space] => ADP [cytosol] + Phosphate [cytosol] + H+ [cytosol] + Ala-Gln [cytosol]. oligopeptide-transporting ATPase (EC 3.6.3.23, 3.A.1.5.-), encoded by (A4U99_RS15450 and A4U99_RS13520 and A4U99_RS02780 and A4U99_RS01030 and A4U99_RS06440 and A4U99_RS15455 and A4U99_RS06190 and A4U99_RS06740) or (A4U99_RS13530 and A4U99_RS01020 and A4U99_RS06430 and A4U99_RS06730) or (A4U99_RS01025 and A4U99_RS06435 and A4U99_RS02785 and A4U99_RS06170 and A4U99_RS06735 and A4U99_RS13525) or (A4U99_RS07310 and A4U99_RS02800 and A4U99_RS06340) or (A4U99_RS06420 and A4U99_RS13515 and A4U99_RS13435 and A4U99_RS06710 and A4U99_RS06720 and A4U99_RS06175 and A4U99_RS06715 and A4U99_RS01035 and A4U99_RS15475).
- H+ [extracellular space] + Uracil [extracellular space] <=> H+ [cytosol] + Uracil [cytosol]. Uracil permease (EC 2.A.40.-.-), encoded by A4U99_RS02230 or A4U99_RS05325.
- H2O [cytosol] + ATP [cytosol] + met-L-ala-L [extracellular space] => ADP [cytosol] + Phosphate [cytosol] + H+ [cytosol] + met-L-ala-L [cytosol]. Dipeptide transport via ABC system (met-ala) (EC 3.A.1.5.-), encoded by (A4U99_RS15450 and A4U99_RS13520 and A4U99_RS02780 and A4U99_RS01030 and A4U99_RS06440 and A4U99_RS15455 and A4U99_RS06190 and A4U99_RS06740) or (A4U99_RS13530 and A4U99_RS01020 and A4U99_RS06430 and A4U99_RS06730) or (A4U99_RS01025 and A4U99_RS06435 and A4U99_RS02785 and A4U99_RS06170 and A4U99_RS06735 and A4U99_RS13525) or (A4U99_RS02800 and A4U99_RS07310 and A4U99_RS06340) or (A4U99_RS06420 and A4U99_RS13515 and A4U99_RS13435 and A4U99_RS06710 and A4U99_RS06720 and A4U99_RS06175 and A4U99_RS06715 and A4U99_RS01035 and A4U99_RS15475).
- H2O [cytosol] + ATP [cytosol] + gly-asn-L [extracellular space] => ADP [cytosol] + Phosphate [cytosol] + H+ [cytosol] + gly-asn-L [cytosol]. Dipeptide transport via ABC system (gly-asn) (EC 3.A.1.5.-), encoded by (A4U99_RS15450 and A4U99_RS13520 and A4U99_RS02780 and A4U99_RS01030 and A4U99_RS06440 and A4U99_RS15455 and A4U99_RS06190 and A4U99_RS06740) or (A4U99_RS13530 and A4U99_RS01020 and A4U99_RS06430 and A4U99_RS06730) or (A4U99_RS01025 and A4U99_RS06435 and A4U99_RS02785 and A4U99_RS06735 and A4U99_RS06170 and A4U99_RS13525) or (A4U99_RS07310 and A4U99_RS02800 and A4U99_RS06340) or (A4U99_RS06420 and A4U99_RS13515 and A4U99_RS13435 and A4U99_RS06710 and A4U99_RS06720 and A4U99_RS06175 and A4U99_RS06715 and A4U99_RS01035 and A4U99_RS15475).
- H2O [cytosol] + ATP [cytosol] + Ala-His [extracellular space] => ADP [cytosol] + Phosphate [cytosol] + H+ [cytosol] + Ala-His [cytosol]. oligopeptide-transporting ATPase (EC 3.6.3.23, 3.A.1.5.-), encoded by (A4U99_RS15450 and A4U99_RS02780 and A4U99_RS13520 and A4U99_RS01030 and A4U99_RS06440 and A4U99_RS15455 and A4U99_RS06190 and A4U99_RS06740) or (A4U99_RS13530 and A4U99_RS01020 and A4U99_RS06430 and A4U99_RS06730) or (A4U99_RS01025 and A4U99_RS06435 and A4U99_RS02785 and A4U99_RS06170 and A4U99_RS06735 and A4U99_RS13525) or (A4U99_RS02800 and A4U99_RS07310 and A4U99_RS06340) or (A4U99_RS06420 and A4U99_RS13515 and A4U99_RS13435 and A4U99_RS06710 and A4U99_RS06720 and A4U99_RS06175 and A4U99_RS06715 and A4U99_RS01035 and A4U99_RS15475).
- CO2 [extracellular space] <=> CO2 [cytosol]. CO2 transporter via diffusion, no gene assigned.
- 4-Hydroxy-benzylalcohol [cytosol] => 4-Hydroxy-benzylalcohol [extracellular space]. transport of 4-hydroxybenzyl alcohol [extraorganism-cytosol](passive), no gene assigned.
- NH3 [extracellular space] + K+ [cytosol] => NH3 [cytosol] + K+ [extracellular space]. ammonium transport out via K+ antiport, no gene assigned.
- Cl- [extracellular space] => Cl- [cytosol]. chlorideion transport out via diffusion, no gene assigned.
- Sulfate [extracellular space] + H+ [extracellular space] => Sulfate [cytosol] + H+ [cytosol]. sulfate transport in via proton symport (EC 2.A.53.-.-), no gene assigned.
- H2O [cytosol] + ATP [cytosol] + Cu2+ [extracellular space] => ADP [cytosol] + Phosphate [cytosol] + Cu2+ [cytosol] + H+ [cytosol]. Copper transport via ABC system, encoded by A4U99_RS17490 and A4U99_RS14030 and A4U99_RS05995 and A4U99_RS16635 and A4U99_RS10450.
- H2O [cytosol] + ATP [cytosol] + Cu2+ [cytosol] => ADP [cytosol] + Phosphate [cytosol] + Cu2+ [extracellular space] + H+ [cytosol]. Copper-transporting ATPase (EC 3.6.3.-, 3.6.3.4, 3.A.3.-.-), encoded by A4U99_RS17490 and A4U99_RS14030 and A4U99_RS05995 and A4U99_RS10450 and A4U99_RS16635.
- H2O [cytosol] + ATP [cytosol] + Mg [extracellular space] => ADP [cytosol] + Phosphate [cytosol] + H+ [cytosol] + Mg [cytosol]. Mg2+-importing ATPase (EC 3.6.3.2, 7.2.2.m), no gene assigned.
- Mg [cytosol] <=> Mg [extracellular space]. magnesium transport in/out via permease (no H+) (EC 1.A.35.-.-), encoded by A4U99_RS05775.

Subsystem: Transport